Tyrosine metabolism in an organism or community that the file does not name
Subsystem of SRR9220133.asm1 (Gibbons-Lab/2021_microbiome_course_data), a genome-scale metabolic model of an organism or community that the file does not name. It holds 5 reactions and 3 genes.
The model file names no subsystems; reactions are grouped by the subsystem or pathway that their identifiers have in BiGG, VMH, KEGG or MetaCyc, so a group may be only a fragment of its pathway.

1. Homogentisateoxygen 1 2 oxidoreductase  decyclizing, EC 1.13.11.5
   Homogentisate + O2 => 4 Maleylacetoacetate + H+  (cytosol)

2. Maleylacetoacetate isomerase, EC 5.2.1.2
   4 Maleylacetoacetate => 4 Fumarylacetoacetate  (cytosol)
   Genes: k141_115_88

3. Fumarylacetoacetase, EC 3.7.1.2
   4 Fumarylacetoacetate + H2O => Acetoacetate + Fumarate + H+  (cytosol)

4. 2-hydroxyhepta-2,4-diene-1,7-dioate isomerase
   2-Hydroxyhepta-2-4-dienedioate <=> 2-Oxohept-3-ene-1,7-dioate  (cytosol)
   Genes: k141_78_184

5. 2-oxo-hept-3-ene-1,7-dioate hydratase, EC 4.2.1.-
   2-Oxohept-3-ene-1,7-dioate + H2O => 2,4-Dihydroxyhept-2-enedioate  (cytosol)
   Genes: k141_78_180

Genes: k141_78_184, k141_115_88, k141_78_180